One subsystem of AGORA 1.03 Coprobacillus sp. D7, a genome-scale metabolic model of Coprobacillus sp. D7: 7 reactions and 7 genes.

- 5-amino-1-(5-phospho-D-ribosyl)imidazole + H2O → 4-Amino-5-hydroxymethyl-2-methylpyrimidine + glycolaldehyde + 0.5 O2 + phosphate in the cytosol. 4-amino-5-hydroxymethyl-2-methylpyrimidine synthetase, encoded by 556270.3.peg.2263.
- 4-Amino-5-hydroxymethyl-2-methylpyrimidine + ATP → 4-Amino-2-methyl-5-phosphomethylpyrimidine + ADP + H+ in the cytosol. hydroxymethylpyrimidine kinase (ATP) (EC 2.7.1.49), encoded by 556270.3.peg.856.
- 4-Amino-2-methyl-5-phosphomethylpyrimidine + ATP → 2-Methyl-4-amino-5-hydroxymethylpyrimidine diphosphate + ADP in the cytosol. phosphomethylpyrimidine kinase (EC 2.7.4.7), encoded by 556270.3.peg.856.
- 2-Methyl-4-amino-5-hydroxymethylpyrimidine diphosphate + 4-Methyl-5-(2-phosphoethyl)-thiazole + H+ → Diphosphate + Thiamin monophosphate in the cytosol. thiamine-phosphate diphosphorylase (EC 2.5.1.3), encoded by 556270.3.peg.858.
- 4-Methyl-5-(2-hydroxyethyl)-thiazole + ATP → 4-Methyl-5-(2-phosphoethyl)-thiazole + ADP + H+ in the cytosol. hydroxyethylthiazole kinase (EC 2.7.1.50), encoded by 556270.3.peg.859.
- ATP + L-cysteine + 1-deoxy-D-xylulose 5-phosphate + L-tyrosine → 4-Hydroxy-benzyl alcohol + 4-Methyl-5-(2-phosphoethyl)-thiazole + L-alanine + AMP + CO2 + H2O + H+ + Diphosphate in the cytosol. thiazole phosphate synthesis, encoded by 556270.3.peg.1503 and 556270.3.peg.1504.
- ATP + Thiamin → AMP + H+ + Thiamine diphosphate in the cytosol. Thiamin Pyrophosphokinase (Ec 2.7.6.2), encoded by 556270.3.peg.402.

Subsystem: Thiamine metabolism